A KEGG organism pathway
Organism: Rhodococcus sp. PAMC28707 (Prokaryotes > Bacteria > Actinomycetota > Rhodococcus)
Derived from the reference map by orthology, which does not show that the pathway is active here.
Only part of this genome's gene assignments is listed here.

## Reaction sequence 1 (genes listed for only part of it)
1. D-Fructose 6-phosphate => D-Glucosamine 6-phosphate. L-Glutamine + D-Fructose 6-phosphate <=> L-Glutamate + D-Glucosamine 6-phosphate (R00768, EC 2.6.1.16). Catalysed by glutamine---fructose-6-phosphate transaminase (isomerizing): glmS (E5720_03880).
2. D-Glucosamine 6-phosphate => alpha-D-Glucosamine 1-phosphate. Reaction R02060.
3. alpha-D-Glucosamine 1-phosphate => N-Acetyl-alpha-D-glucosamine 1-phosphate. Acetyl-CoA + alpha-D-Glucosamine 1-phosphate <=> CoA + N-Acetyl-alpha-D-glucosamine 1-phosphate (R05332, EC 2.3.1.157). Catalysed by bifunctional UDP-N-acetylglucosamine pyrophosphorylase / glucosamine-1-phosphate N-acetyltransferase: glmU (E5720_04885).
4. N-Acetyl-alpha-D-glucosamine 1-phosphate => UDP-N-acetyl-alpha-D-glucosamine. UTP + N-Acetyl-alpha-D-glucosamine 1-phosphate <=> Diphosphate + UDP-N-acetyl-alpha-D-glucosamine (R00416, EC 2.7.7.23). Catalysed by bifunctional UDP-N-acetylglucosamine pyrophosphorylase / glucosamine-1-phosphate N-acetyltransferase: glmU.
5. UDP-N-acetyl-alpha-D-glucosamine => UDP-N-acetyl-3-(1-carboxyvinyl)-D-glucosamine. Phosphoenolpyruvate + UDP-N-acetyl-alpha-D-glucosamine <=> UDP-N-acetyl-3-(1-carboxyvinyl)-D-glucosamine + Orthophosphate (R00660, EC 2.5.1.7). Catalysed by UDP-N-acetylglucosamine 1-carboxyvinyltransferase: murA (E5720_15785).
6. UDP-N-acetyl-3-(1-carboxyvinyl)-D-glucosamine => UDP-N-acetylmuramate. Reaction R03191 or R03192.

## Further reactions
dTDP-glucose => dTDP-4-oxo-6-deoxy-D-glucose. dTDP-glucose <=> dTDP-4-oxo-6-deoxy-D-glucose + H2O (R06513, EC 4.2.1.46). Catalysed by dTDP-glucose 4,6-dehydratase: rfbB (E5720_09410).
GDP-mannose => GDP-4-dehydro-6-deoxy-D-mannose. GDP-mannose <=> GDP-4-dehydro-6-deoxy-D-mannose + H2O (R00888, EC 4.2.1.47). Catalysed by GDPmannose 4,6-dehydratase: gmd (E5720_07645).
D-Glucose 1-phosphate => ADP-glucose. ATP + D-Glucose 1-phosphate <=> Diphosphate + ADP-glucose (R00948, EC 2.7.7.27). Catalysed by glucose-1-phosphate adenylyltransferase: glgC (E5720_14980).

This pathway is Biosynthesis of nucleotide sugars - Rhodococcus sp. PAMC28707.
KEGG pathway rhpc01250
Class: Pathway map
